Cardiolipin Biosynthesis CL(i-13:0/a-25:0/i-18:0/i-16:0) (SMP0056786, PW057704)

Organism: Homo sapiens
Category: Disease

Summary:
Cardiolipin (CL) is an important component of the inner mitochondrial membrane where it constitutes about 20% of the total lipid composition. It is essential for the optimal function of numerous enzymes that are involved in mitochondrial energy metabolism. (Wikipedia) Cardiolipin biosynthesis occurs mainly in the mitochondria, but there also exists an alternative synthesis route for CDP-diacylglycerol that takes place in the endoplasmic reticulum. This second route may supplement this pathway. All membrane-localized enzymes are coloured dark green in the image. First, dihydroxyacetone phosphate (or glycerone phosphate) from glycolysis is used by the cytosolic enzyme glycerol-3-phosphate dehydrogenase [NAD(+)] to synthesize sn-glycerol 3-phosphate. Second, the mitochondrial outer membrane enzyme glycerol-3-phosphate acyltransferase esterifies an acyl-group to the sn-1 position of sn-glycerol 3-phosphate to form 1-acyl-sn-glycerol 3-phosphate (lysophosphatidic acid or LPA). Third, the enzyme 1-acyl-sn-glycerol-3-phosphate acyltransferase converts LPA into phosphatidic acid (PA or 1,2-diacyl-sn-glycerol 3-phosphate) by esterifying an acyl-group to the sn-2 position of the glycerol backbone. PA is then transferred to the inner mitochondrial membrane to continue cardiolipin synthesis. Fourth, magnesium-dependent phosphatidate cytidylyltransferase catalyzes the conversion of PA into CDP-diacylglycerol. Fifth, CDP-diacylglycerol--glycerol-3-phosphate 3-phosphatidyltransferase synthesizes phosphatidylglycerophosphate (PGP). Sixth, phosphatidylglycerophosphatase and protein-tyrosine phosphatase dephosphorylates PGP to form phosphatidylglycerol (PG). Last, cardiolipin synthase catalyzes the synthesis of cardiolipin by transferring a phosphatidyl group from a second CDP-diacylglycerol to PG. It requires a divalent metal cation cofactor. Newly synthesized cardiolipins undergo remodeling, a process carried out by the enzyme tafazzin. A mutated tafazzin gene disrupts this post-synthetic remodeling and causes Barth syndrome (BTHS), an X-linked human disease (PMID: 16973164). BTHS patients seem to lack acyl specificity and consequently, many potential cardiolipin species can exist (PMID: 16226238).

Reactions and transport:
1. NADH + Dihydroxyacetone phosphate + Hydrogen Ion => NAD + Glycerol 3-phosphate; enzyme: Glycerol-3-phosphate dehydrogenase [NAD(+)], cytoplasmic (GPD1)
2. Isotridecanoyl-CoA + Glycerol 3-phosphate => Coenzyme A + LPA(i-13:0/0:0); enzyme: Glycerol-3-phosphate acyltransferase 1, mitochondrial (GPAM)
3. LPA(i-13:0/0:0) + Anteisopentacosanoyl-CoA => Coenzyme A + PA(i-13:0/a-25:0); enzyme: 1-acyl-sn-glycerol-3-phosphate acyltransferase epsilon (AGPAT5)
4. Cytidine triphosphate + PA(i-13:0/a-25:0) => CDP-DG(i-13:0/a-25:0) + Pyrophosphate; enzyme: Phosphatidate cytidylyltransferase 2 (CDS2); EC 2.7.7.41
5. CDP-DG(i-13:0/a-25:0) + Glycerol 3-phosphate => Cytidine monophosphate + PGP(i-13:0/a-25:0); enzyme: CDP-diacylglycerol--glycerol-3-phosphate 3-phosphatidyltransferase, mitochondrial (PGS1); EC 2.7.8.5
6. Water + PGP(i-13:0/a-25:0) => PG(i-13:0/a-25:0) + Phosphate; enzyme: Phosphatidylglycerophosphatase and protein-tyrosine phosphatase 1 (PTPMT1)
7. CDP-DG(i-18:0/i-16:0) + PG(i-13:0/a-25:0) => CL(i-13:0/a-25:0/i-18:0/i-16:0) + Cytidine monophosphate; enzyme: Cardiolipin synthase (CRLS1)

Linked pathways:
Glycolysis via Dihydroxyacetone phosphate

Proteins:
Phosphatidate cytidylyltransferase 2 (CDS2, O95674); Cardiolipin synthase (CRLS1, Q9UJA2); CDP-diacylglycerol--glycerol-3-phosphate 3-phosphatidyltransferase, mitochondrial (PGS1, Q32NB8); Glycerol-3-phosphate acyltransferase 1, mitochondrial (GPAM, Q9HCL2); Glycerol-3-phosphate dehydrogenase [NAD(+)], cytoplasmic (GPD1, P21695); Phosphatidylglycerophosphatase and protein-tyrosine phosphatase 1 (PTPMT1, Q8WUK0); 1-acyl-sn-glycerol-3-phosphate acyltransferase epsilon (AGPAT5, Q9NUQ2)

Metabolites:
Anteisopentacosanoyl-CoA; CDP-DG(i-13:0/a-25:0); CDP-DG(i-18:0/i-16:0); CL(i-13:0/a-25:0/i-18:0/i-16:0); Coenzyme A; Cytidine monophosphate; Cytidine triphosphate; Dihydroxyacetone phosphate; Glycerol 3-phosphate; Hydrogen Ion; Isotridecanoyl-CoA; LPA(i-13:0/0:0); NAD; NADH; PA(i-13:0/a-25:0); PG(i-13:0/a-25:0); PGP(i-13:0/a-25:0); Phosphate; Pyrophosphate; Water

References:
PMID 16678169, PMID 21173190, PMID 22409430, PMID 18238778, PMID 16460752, PMID 24549054, PMID 7772607, PMID 14702039, PMID 17974005